Lactobacillus paralimentarius DSM 13238 = JCM 10415 (Tjmoutinho/Lactobacillus): Glycerophospholipid metabolism
Organism: Companilactobacillus paralimentarius DSM 13238 = JCM 10415
8 reactions and 6 genes.
The model file names no subsystems; reactions are grouped by the subsystem or pathway that their identifiers have in BiGG, VMH, KEGG or MetaCyc, so a group may be only a fragment of its pathway.

1. sn-Glycero-3-phosphocholine glycerophosphohydrolase, EC 3.1.4.2, 3.1.4.46
   H2O + Glycerophosphocholine => H+ + Glycerol-3-phosphate + Choline  (cytosol)
   Genes: 1122151_._5_._peg_._199

2. sn-Glycerol-3-phosphate:(acceptor) 2-oxidoreductase, EC 1.1.5.3, 1.1.99.5
   FAD + H+ + Glycerol-3-phosphate <=> Glycerone-phosphate + FADH2  (cytosol)
   Genes: 1122151_._5_._peg_._797

3. Acyl-CoA:glycerone-phosphate O-acyltransferase, EC 2.3.1.42
   Glycerone-phosphate + Acyl-CoA <=> CoA + Acylglycerone phosphate  (cytosol)
   Genes: 1122151_._5_._peg_._1609

4. sn-Glycero-3-phosphoethanolamine glycerophosphohydrolase, EC 3.1.4.2, 3.1.4.46
   H2O + Glycerophosphoethanolamine <=> H+ + Glycerol-3-phosphate + Aminoethanol  (cytosol)
   Genes: 1122151_._5_._peg_._199

5. CTP:sn-glycerol-3-phosphate cytidylyltransferase, EC 2.7.7.39
   CTP + Glycerol-3-phosphate => PPi + CDPglycerol  (cytosol)

6. ethanolamine ammonia-lyase (acetaldehyde-forming), EC 4.3.1.7
   Aminoethanol <=> NH3 + Acetaldehyde  (cytosol)
   Genes: 1122151_._5_._peg_._22

7. ATP:choline phosphotransferase, EC 2.7.1.32
   ATP + Choline <=> ADP + H+ + Phosphocholine  (cytosol)
   Genes: 1122151_._5_._peg_._2517

8. CTP:ethanolamine-phosphate cytidylyltransferase, EC 2.7.7.14
   CTP + Phosphoethanolamine <=> PPi + CDPethanolamine  (cytosol)
   Genes: 1122151_._5_._peg_._1787